# Cardiolipin Biosynthesis CL(a-13:0/a-15:0/i-18:0/i-12:0) (SMP0044188, PW045092)

Organism: Homo sapiens
Category: Disease

## Reactions
1. NADH + Dihydroxyacetone phosphate + Hydrogen Ion => NAD + Glycerol 3-phosphate; catalysed by Glycerol-3-phosphate dehydrogenase [NAD(+)], cytoplasmic (GPD1)
2. Anteisotridecanoyl-CoA + Glycerol 3-phosphate => Coenzyme A + LPA(a-13:0/0:0); catalysed by Glycerol-3-phosphate acyltransferase 1, mitochondrial (GPAM)
3. Anteisopentadecanoyl-CoA + LPA(a-13:0/0:0) => Coenzyme A + PA(a-13:0/a-15:0); catalysed by 1-acyl-sn-glycerol-3-phosphate acyltransferase epsilon (AGPAT5)
4. Cytidine triphosphate + PA(a-13:0/a-15:0) => CDP-DG(a-13:0/a-15:0) + Pyrophosphate; catalysed by Phosphatidate cytidylyltransferase 2 (CDS2); EC 2.7.7.41
5. CDP-DG(a-13:0/a-15:0) + Glycerol 3-phosphate => Cytidine monophosphate + PGP(a-13:0/a-15:0); catalysed by CDP-diacylglycerol--glycerol-3-phosphate 3-phosphatidyltransferase, mitochondrial (PGS1); EC 2.7.8.5
6. Water + PGP(a-13:0/a-15:0) => PG(a-13:0/a-15:0) + Phosphate; catalysed by Phosphatidylglycerophosphatase and protein-tyrosine phosphatase 1 (PTPMT1)
7. PG(a-13:0/a-15:0) + CDP-DG(i-18:0/i-12:0) => Cytidine monophosphate + CL(a-13:0/a-15:0/i-18:0/i-12:0); catalysed by Cardiolipin synthase (CRLS1)

## Linked pathways
Glycolysis via Dihydroxyacetone phosphate

## Proteins
Phosphatidate cytidylyltransferase 2 (CDS2, O95674); Cardiolipin synthase (CRLS1, Q9UJA2); CDP-diacylglycerol--glycerol-3-phosphate 3-phosphatidyltransferase, mitochondrial (PGS1, Q32NB8); Glycerol-3-phosphate acyltransferase 1, mitochondrial (GPAM, Q9HCL2); Glycerol-3-phosphate dehydrogenase [NAD(+)], cytoplasmic (GPD1, P21695); Phosphatidylglycerophosphatase and protein-tyrosine phosphatase 1 (PTPMT1, Q8WUK0); 1-acyl-sn-glycerol-3-phosphate acyltransferase epsilon (AGPAT5, Q9NUQ2)

## Metabolites
Anteisopentadecanoyl-CoA; Anteisotridecanoyl-CoA; CDP-DG(a-13:0/a-15:0); CDP-DG(i-18:0/i-12:0); CL(a-13:0/a-15:0/i-18:0/i-12:0); Coenzyme A; Cytidine monophosphate; Cytidine triphosphate; Dihydroxyacetone phosphate; Glycerol 3-phosphate; Hydrogen Ion; LPA(a-13:0/0:0); NAD; NADH; PA(a-13:0/a-15:0); PG(a-13:0/a-15:0); PGP(a-13:0/a-15:0); Phosphate; Pyrophosphate; Water

## Summary
Cardiolipin (CL) is an important component of the inner mitochondrial membrane where it constitutes about 20% of the total lipid composition. It is essential for the optimal function of numerous enzymes that are involved in mitochondrial energy metabolism. (Wikipedia) Cardiolipin biosynthesis occurs mainly in the mitochondria, but there also exists an alternative synthesis route for CDP-diacylglycerol that takes place in the endoplasmic reticulum. This second route may supplement this pathway. All membrane-localized enzymes are coloured dark green in the image. First, dihydroxyacetone phosphate (or glycerone phosphate) from glycolysis is used by the cytosolic enzyme glycerol-3-phosphate dehydrogenase [NAD(+)] to synthesize sn-glycerol 3-phosphate. Second, the mitochondrial outer membrane enzyme glycerol-3-phosphate acyltransferase esterifies an acyl-group to the sn-1 position of sn-glycerol 3-phosphate to form 1-acyl-sn-glycerol 3-phosphate (lysophosphatidic acid or LPA). Third, the enzyme 1-acyl-sn-glycerol-3-phosphate acyltransferase converts LPA into phosphatidic acid (PA or 1,2-diacyl-sn-glycerol 3-phosphate) by esterifying an acyl-group to the sn-2 position of the glycerol backbone. PA is then transferred to the inner mitochondrial membrane to continue cardiolipin synthesis. Fourth, magnesium-dependent phosphatidate cytidylyltransferase catalyzes the conversion of PA into CDP-diacylglycerol. Fifth, CDP-diacylglycerol--glycerol-3-phosphate 3-phosphatidyltransferase synthesizes phosphatidylglycerophosphate (PGP). Sixth, phosphatidylglycerophosphatase and protein-tyrosine phosphatase dephosphorylates PGP to form phosphatidylglycerol (PG). Last, cardiolipin synthase catalyzes the synthesis of cardiolipin by transferring a phosphatidyl group from a second CDP-diacylglycerol to PG. It requires a divalent metal cation cofactor. Newly synthesized cardiolipins undergo remodeling, a process carried out by the enzyme tafazzin. A mutated tafazzin gene disrupts this post-synthetic remodeling and causes Barth syndrome (BTHS), an X-linked human disease (PMID: 16973164). BTHS patients seem to lack acyl specificity and consequently, many potential cardiolipin species can exist (PMID: 16226238).

## References
PMID 16678169, PMID 21173190, PMID 22409430, PMID 18238778, PMID 16460752, PMID 24549054, PMID 7772607, PMID 14702039, PMID 17974005